A KEGG organism pathway
Organism: Xanthomonas oryzae pv. oryzae MAFF 311018 (Prokaryotes > Bacteria > other Gammaproteobacteria > Xanthomonas)
Genes are placed on KEGG's reference pathway by orthology. The organism may not use every step.

## Reactions
- Daidzin => Daidzein. Daidzin + H2O <=> Daidzein + beta-D-Glucose (R13051, EC 3.2.1.21). Catalysed by beta-glucosidase: XOO2234, XOO3899, XOO1682, XOO4166, XOO2238.
- Genistin => Genistein. Genistin + H2O <=> Genistein + beta-D-Glucose (R13052, EC 3.2.1.21). Catalysed by beta-glucosidase: XOO2234, XOO3899, XOO1682, XOO4166, XOO2238.
- Isoquercitrin => Quercetin. Isoquercitrin + H2O <=> Quercetin + beta-D-Glucose (R13065, EC 3.2.1.21). Catalysed by beta-glucosidase: XOO2234, XOO3899, XOO1682, XOO4166, XOO2238.
- Naringenin 7-O-beta-D-glucoside => Naringenin. Naringenin 7-O-beta-D-glucoside + H2O <=> Naringenin + beta-D-Glucose (R13081, EC 3.2.1.21). Catalysed by beta-glucosidase: XOO2234, XOO3899, XOO1682, XOO4166, XOO2238.

This pathway is Degradation of flavonoids - Xanthomonas oryzae pv. oryzae MAFF 311018.
KEGG pathway xom00946
Class: Metabolism > Biosynthesis of other secondary metabolites
